AGORA2 Acinetobacter baumannii ACICU: Citric acid cycle
Organism: Acinetobacter baumannii ACICU
19 reactions and 22 genes.

1. succinate dehyrdogenase (SUCD4), EC 1.3.99.1
   FADH2 + Ubiquinone-8 <-> FAD + Ubiquinol-8  (cytosol)
   Genes: (ACICU_RS14745 and ACICU_RS14750) or ACICU_RS14760 or ACICU_RS14755
   MetaNetX MNXR84240

2. 3-Carboxy-1-hydroxypropyl-ThPP:lipoamide (3CARLPDH), EC 1.2.4.2
   3-Carboxy-1-hydroxypropyl-ThPP + lipoamide <-> S-Succinyldihydrolipoamide + Thiamine diphosphate  (cytosol)
   Genes: 405416.6.2984_13.peg or 405416.6.2985_12.peg or 405416.6.2986_11.peg
   MetaNetX MNXR79613

3. 2-oxoglutarate dehydrogenase (r0163c), EC 1.2.4.2
   2-Oxoglutarate + H+ + Thiamine diphosphate -> 3-Carboxy-1-hydroxypropyl-ThPP + CO2  (cytosol)
   Genes: 405416.6.2984_13.peg or 405416.6.2985_12.peg or 405416.6.2986_11.peg
   MetaNetX MNXR70375

4. aconitase (half-reaction A, Citrate hydro-lyase) (ACONTa), EC 4.2.1.3
   Citrate <-> cis-Aconitate + H2O  (cytosol)
   Genes: ACICU_RS11635 or (ACICU_RS11635 and ACICU_RS02935)
   MetaNetX MNXR443

5. aconitase (half-reaction B, Isocitrate hydro-lyase) (ACONTb), EC 4.2.1.3
   cis-Aconitate + H2O <-> Isocitrate  (cytosol)
   Genes: ACICU_RS11635 or (ACICU_RS02935 and ACICU_RS11635)
   MetaNetX MNXR30609

6. Isocitrate Dehydrogenase (NADP) (ICDHy), EC 1.1.1.42
   Isocitrate + NADP+ -> 2-Oxoglutarate + CO2 + NADPH  (cytosol)
   Genes: 405416.6.2731_7.peg or 405416.6.2733_10.peg or 405416.6.2733_10.peg

7. Isocitrate lyase (ICL), EC 4.1.3.1
   Isocitrate -> glyoxylate + Succinate  (cytosol)
   Genes: 405416.6.1066_41.peg
   MetaNetX MNXR31733

8. succinate dehydrogenase (SUCD1i)
   FAD + Succinate -> FADH2 + Fumarate  (cytosol)

9. fumarate reductase (FRD7), EC 1.3.99.1
   Fumarate + Ubiquinol-8 -> Ubiquinone-8 + Succinate  (cytosol)

10. succinate dehydrogenase (irreversible) (SUCDi), EC 1.3.5.2
   Ubiquinone-8 + Succinate -> Fumarate + Ubiquinol-8  (cytosol)
   Genes: 405416.6.2989_33.peg or 405416.6.2990_29.peg
   MetaNetX MNXR69008

11. Fumarase (FUM), EC 4.2.1.2
   Fumarate + H2O <-> L-malate  (cytosol)
   Genes: 405416.6.2180_36.peg or 405416.6.589_34.peg
   Rhea 12463; KEGG R01082; MetaNetX MNXR99705

12. (S)-Malate:FAD oxidoreductase, irreversible (MALFADOi)
   FAD + L-malate -> FADH2 + Oxaloacetate  (cytosol)
   Genes: ACICU_RS04640

13. citrate synthase (CS), EC 2.3.3.1, 2.3.3.16, 2.3.3.3
   Acetyl-CoA + H2O + Oxaloacetate -> Citrate + CoA + H+  (cytosol)

14. Oxaloacetate synthase, reversible (OAASr), EC 2.3.3.1, 2.3.3.3, 4.1.3.7
   Citrate + CoA + H+ <-> Acetyl-CoA + H2O + Oxaloacetate  (cytosol)
   Genes: 405416.6.2991.peg
   MetaNetX MNXR1298

15. Malate Dehydrogenase (MDH), EC 1.1.1.299, 1.1.1.37
   L-malate + NAD+ <-> H+ + NADH + Oxaloacetate  (cytosol)
   Genes: 405416.6.3251_38.peg
   Rhea 21435; KEGG R00342; MetaNetX MNXR101439

16. malic enzyme (NAD) (ME1), EC 1.1.1.38
   L-malate + NAD+ -> CO2 + NADH + Pyruvate  (cytosol)
   Genes: ACICU_RS00860
   MetaNetX MNXR3470

17. succinate dehydrogenase (irreversible) (menaquinone8) (SUCDimq)
   Menaquinone 8 + Succinate -> Fumarate + Menaquinol 8  (cytosol)
   Genes: 405416.6.2989_33.peg or 405416.6.2990_29.peg

18. succinyl-CoA synthetase (ADP-forming) (SUCOAS), EC 6.2.1.5
   ATP + CoA + Succinate <-> ADP + phosphate + Succinyl-CoA  (cytosol)
   Genes: 405416.6.2982_20.peg or 405416.6.2983_21.peg
   MetaNetX MNXR4958

19. succinyl-CoA:enzyme N6-(dihydrolipoyl)lysine S-succinyltransferase, irreversible (r0556ci)
   dihydrolipoamide + Succinyl-CoA -> S-Succinyldihydrolipoamide + CoA  (cytosol)
   Genes: 405416.6.2984_13.peg or 405416.6.2985_12.peg or 405416.6.2986_11.peg

Genes: 405416.6.2984_13.peg, 405416.6.2985_12.peg, 405416.6.2986_11.peg, ACICU_RS11635, ACICU_RS02935, 405416.6.2180_36.peg, 405416.6.589_34.peg, 405416.6.2731_7.peg, 405416.6.2733_10.peg, 405416.6.1066_41.peg, ACICU_RS04640, 405416.6.3251_38.peg, ACICU_RS00860, 405416.6.2991.peg, ACICU_RS14745, ACICU_RS14750, ACICU_RS14760, ACICU_RS14755, 405416.6.2989_33.peg, 405416.6.2990_29.peg, 405416.6.2982_20.peg, 405416.6.2983_21.peg